Arginine and proline metabolism in Escherichia coli B354
Subsystem of AGORA2 Escherichia coli B354, a genome-scale metabolic model of Escherichia coli B354, version 2.01. It holds 44 reactions and 63 genes.

1. 1-Pyrroline-4-hydroxy-2-carboxylate aminohydrolase (decyclizing) (1P4H2CBXLAH), EC 3.5.4.22
   1-Pyrroline-4-hydroxy-2-carboxylate + H2O + H+ <-> 2,5-Dioxopentanoate + Ammonium  (cytosol)
   Genes: ECEG_RS17915
   MetaNetX MNXR93752

2. 5-deoxyadenosine nuclosidase (5DOAN)
   5-Deoxyadenosine + H2O -> 5-deoxyribose + Adenine  (cytosol)

3. Trans-aconitate methyltransferase (ACONMT), EC 2.1.1.144
   trans-Aconitate + S-Adenosyl-L-methionine -> E-3-carboxy-2-pentenedioate 6-methyl ester + S-Adenosyl-L-homocysteine  (cytosol)
   Genes: WP_001286548.1 or ECEG_RS12940
   MetaNetX MNXR441

4. S-Adenosyl-L-methionine:[myelin-basic-protein]-arginine N-omega methyltransferase (MBPAOMT)
   S-Adenosyl-L-methionine + [Myeline basic protein] L-arginine <-> S-Adenosyl-L-homocysteine + H+ + [Myeline basic protein] N(omega)-methyl-L-arginine  (cytosol)
   Genes: WP_000096062.1

5. acetylornithine transaminase (ACOTA), EC 2.6.1.11
   N(2)-acetyl-L-ornithine + 2-Oxoglutarate <-> 2-acetamido-5-oxopentanoate + L-glutamate  (cytosol)
   Genes: 550677.3.4542_7.peg
   MetaNetX MNXR30610

6. glutamate 5-kinase (GLU5K), EC 2.7.2.11
   ATP + L-glutamate -> ADP + L-Glutamate 5-phosphate  (cytosol)
   Genes: 550677.3.689.peg
   MetaNetX MNXR32778

7. Glutamate-5-semialdehyde dehydrogenase, reversible (G5SDr), EC 1.2.1.41
   L-Glutamate 5-phosphate + H+ + NADPH <-> L-Glutamate 5-semialdehyde + NADP+ + phosphate  (cytosol)
   Genes: ECEG_RS18665
   MetaNetX MNXR2454

8. ornithine transacetylase (ORNTAC), EC 2.3.1.35
   N(2)-acetyl-L-ornithine + L-glutamate <-> N-acetyl-L-glutamate(2-) + Ornithine  (cytosol)
   Genes: 550677.3.4541_17.peg
   MetaNetX MNXR32051

9. acetylglutamate kinase (ACGK), EC 2.7.2.8
   N-acetyl-L-glutamate(2-) + ATP -> N-acetyl-L-gamma-glutamyl phosphate(3-) + ADP  (cytosol)
   Genes: (WP_001315126.1 or ECEG_RS00235) or (WP_001315126.1 or ECEG_RS00235)
   MetaNetX MNXR382

10. L-Arginine:glycine amidinotransferase (ARGAMDTR)
   4-Aminobutanoate + L-arginine <-> 4-Guanidinobutanoate + Ornithine  (cytosol)
   Genes: ECEG_RS16060 or ECEG_RS08150 or ECEG_RS00295 or ECEG_RS20100

11. 4-Guanidinobutanoate amidinohydrolase (4GBTAH)
   4-Guanidinobutanoate + H2O <-> 4-Aminobutanoate + Urea  (cytosol)
   Genes: ECEG_RS18270 or WP_001308426.1

12. Adenosylmethionine Decarboxylase (ADMDC), EC 4.1.1.50
   S-Adenosyl-L-methionine + H+ -> S-Adenosylmethioninamine + CO2  (cytosol)
   Genes: ECEG_RS19560
   Rhea 15984; KEGG R00178; MetaNetX MNXR95455

13. allophanate hydrolase (ALPHNH), EC 3.5.1.54
   Allophanate + H2O + 3 H+ -> 2 CO2 + 2 Ammonium  (cytosol)
   Genes: ECEG_RS16645 and ECEG_RS16640
   MetaNetX MNXR81667

14. amidase (AMID), EC 3.5.1.4
   4-Guanidinobutanamide + H2O -> 4-Guanidinobutanoate + Ammonium  (cytosol)
   Genes: ECEG_RS18970
   MetaNetX MNXR81677

15. amidase (AMID2), EC 3.5.1.4
   H2O + 2-Phenylacetamide -> Ammonium + phenylacetate  (cytosol)
   Genes: ECEG_RS18970
   MetaNetX MNXR81678

16. amidase (AMID4), EC 3.5.1.4
   Acetamide + H2O -> Acetate + Ammonium  (cytosol)
   Genes: ECEG_RS18970
   MetaNetX MNXR81680

17. amidase (AMID5), EC 3.5.1.4
   Acrylamide + H2O -> acrylate + Ammonium  (cytosol)
   Genes: ECEG_RS18970
   MetaNetX MNXR81681

18. arginine decarboxylase (ARGDC), EC 4.1.1.19
   L-arginine + H+ -> agmatinium(2+) + CO2  (cytosol)
   Genes: ECEG_RS21375 or ECEG_RS05325 or (WP_001295380.1 or WP_000978649.1)
   MetaNetX MNXR778

19. agmatinase (AGMT), EC 3.5.3.11
   agmatinium(2+) + H2O -> Putrescine + Urea  (cytosol)
   Genes: ECEG_RS05335 or WP_000105566.1
   MetaNetX MNXR558

20. Spermidine:putrescine 4-aminobutyltransferase (PSCNABT)
   Putrescine + Spermidine <-> trimethylenediaminium + Homospermidine  (cytosol)
   Genes: ECEG_RS00340 or WP_001295694.1

21. Putrescine:putrescine 4-aminobutyltransferase (ammonia-forming) (PTRCABT)
   2 Putrescine <-> Homospermidine + Ammonium  (cytosol)
   Genes: ECEG_RS00340 or WP_001295694.1

22. Putrescine Transaminase (PTRCTA), EC 2.6.1.29
   2-Oxoglutarate + Putrescine -> 4-Aminobutanal + L-glutamate  (cytosol)
   Genes: WP_001309772.1 or ECEG_RS04575
   MetaNetX MNXR32288

23. Arginine racemase (ARGR)
   L-arginine <-> D-arginine  (cytosol)
   Genes: ECEG_RS00785 or ECEG_RS08940

24. Arginine succinyltransferase (AST), EC 2.3.1.109
   L-arginine + Succinyl-CoA -> CoA + H+ + N2-Succinyl-L-arginine  (cytosol)
   Genes: WP_000989429.1 or ECEG_RS12000
   MetaNetX MNXR879

25. Succinylarginine dihydrolase (SADH), EC 2.6.1.69
   2 H2O + 2 H+ + N2-Succinyl-L-arginine -> CO2 + 2 Ammonium + N2-Succinyl-L-ornithine  (cytosol)
   Genes: ECEG_RS12010 or WP_001000832.1
   MetaNetX MNXR84149

26. Succinylornithine transaminase (SOTA), EC 2.6.1.81
   2-Oxoglutarate + N2-Succinyl-L-ornithine -> L-glutamate + N2-Succinyl-L-glutamate 5-semialdehyde  (cytosol)
   Genes: ECEG_RS11995
   MetaNetX MNXR32423

27. Succinylglutamic semialdehyde dehydrogenase (SGSAD), EC 1.2.1.71
   H2O + NAD+ + N2-Succinyl-L-glutamate 5-semialdehyde -> 2 H+ + NADH + N2-Succinyl-L-glutamate  (cytosol)
   Genes: ECEG_RS12005
   MetaNetX MNXR4831

28. Succinylglutamate desuccinylase (SGDS), EC 3.5.1.96
   H2O + N2-Succinyl-L-glutamate -> L-glutamate + Succinate  (cytosol)
   Genes: (WP_000368497.1 or ECEG_RS12015) or (ECEG_RS12015 or WP_000368497.1)
   MetaNetX MNXR32394

29. Carbamate kinase (CBMK)
   ATP + CO2 + Ammonium -> ADP + Carbamoyl phosphate + 2 H+  (cytosol)
   Genes: ECEG_RS18355 or ECEG_RS17375 or WP_000855378.1 or WP_000661626.1

30. N-acetylornithine carbamoyltransferase (ACOCT), EC 2.1.3.9
   N(2)-acetyl-L-ornithine + Carbamoyl phosphate -> N-Acetyl-L-citrulline + phosphate  (cytosol)
   Genes: ECEG_RS05345 or WP_000098615.1 or ECEG_RS08145 or WP_000087283.1
   MetaNetX MNXR8742

31. Creatinine iminohydrolase (CRTNIH)
   creatinine + H2O + H+ <-> N-Methylhydantoin + Ammonium  (cytosol)
   Genes: ECEG_RS13860 or WP_001176295.1

32. L-Erythro-4-Hydroxyglutamate:2-Oxoglutarate Aminotransferase (EHGLAT), EC 2.6.1.1
   2-Oxoglutarate + erythro-4-hydroxy-L-glutamate(1-) -> 4-hydroxy-2-oxoglutarate(2-) + L-glutamate  (cytosol)
   Genes: ECEG_RS15555
   MetaNetX MNXR33771

33. 2-dehydro-3-deoxy-phosphogluconate aldolase (DDPGA), EC 4.1.2.14
   4-hydroxy-2-oxoglutarate(2-) <-> glyoxylate + Pyruvate  (cytosol)
   Genes: (ECEG_RS11525 and ECEG_RS11525) or ECEG_RS11525
   MetaNetX MNXR1487

34. gamma-glutamyl-gamma aminobutyric acid dehydrogenase (GGGABADr), EC 1.2.1.-
   gamma-glutamyl-gamma-butyraldehyde + H2O + NADP+ <-> gamma-glutamyl-gamma aminobutyric acid + 2 H+ + NADPH  (cytosol)
   Genes: ECEG_RS13715 or (ECEG_RS02885 or WP_000799961.1 or WP_001289165.1)
   MetaNetX MNXR2598

35. Gamma-glutamyl-gamma aminobutyric acid dehydrogenase, NAD (GGGABARr), EC 1.2.1.-
   gamma-glutamyl-gamma-butyraldehyde + H2O + NAD+ <-> gamma-glutamyl-gamma aminobutyric acid + 2 H+ + NADH  (cytosol)
   Genes: ECEG_RS13715 or (WP_000799961.1 or WP_001289165.1 or ECEG_RS02885)
   MetaNetX MNXR85589

36. methylthioadenosine nucleosidase (MTAN), EC 3.2.2.16
   5-Methylthioadenosine + H2O -> 5-Methylthio-D-ribose + Adenine  (cytosol)
   Genes: ECEG_RS19365 and ECEG_RS19365
   MetaNetX MNXR3638

37. L-ProlineNADP+ 5-oxidoreductase (P5CRyr), EC 1.5.1.2
   NADP+ + L-proline <-> 1-Pyrroline-5-carboxylate + 2 H+ + NADPH  (cytosol)
   Genes: WP_001295331.1 or ECEG_RS18060
   MetaNetX MNXR7299

38. L-ProlineNAD+ 5-Oxidoreductase (PRO1x), EC 1.5.1.2, 1.5.99.8
   NAD+ + L-proline -> 1-Pyrroline-5-carboxylate + 2 H+ + NADH  (cytosol)
   Genes: WP_001295331.1 or ECEG_RS18060
   Rhea 14108; KEGG R01248; MetaNetX MNXR102303

39. Proline Dehydrogenase (PROD2), EC 1.5.-.-, 1.5.99.8
   FAD + L-proline -> 1-Pyrroline-5-carboxylate + FADH2 + H+  (cytosol)
   Genes: ECEG_RS15120
   KEGG R10507; MetaNetX MNXR103187

40. Proline dehydrogenase (trans-4-Hydroxy-L-proline) (PROD3), EC 1.5.99.8
   trans-4-hydroxy-L-proline + FAD <-> L-1-Pyrroline-3-hydroxy-5-carboxylate + FADH2 + H+  (cytosol)
   Genes: ECEG_RS15120
   MetaNetX MNXR85051

41. Glutathionylspermidine amidase (GSPMDA), EC 3.5.1.78
   Glutathionylspermidine + H2O -> Reduced glutathione + Spermidine  (cytosol)
   Genes: ECEG_RS04995
   MetaNetX MNXR2822

42. Glutathionylspermidine synthetase (GSPMDS), EC 6.3.1.8
   ATP + Reduced glutathione + Spermidine -> ADP + Glutathionylspermidine + H+ + phosphate  (cytosol)
   Genes: ECEG_RS04995
   MetaNetX MNXR2823

43. Spermidine acetyltransferase (SPMDAT1), EC 2.3.1.57
   Acetyl-CoA + Spermidine -> N(1)-acetylspermidinium(2+) + CoA + H+  (cytosol)
   Genes: ECEG_RS12800 or WP_001138584.1
   MetaNetX MNXR104491

44. Spermidine acetyltransferase (N8) (SPMDAT2), EC 2.3.1.57, 2.6.1.29
   Acetyl-CoA + Spermidine -> CoA + H+ + N(8)-acetylspermidinium(2+)  (cytosol)
   Genes: WP_001138584.1 or ECEG_RS12800
   MetaNetX MNXR104492

Genes: ECEG_RS17915, ECEG_RS18270, WP_001308426.1, WP_001315126.1, ECEG_RS00235, ECEG_RS05345, WP_000098615.1, ECEG_RS08145, WP_000087283.1, WP_001286548.1, ECEG_RS12940, 550677.3.4542_7.peg, ECEG_RS19560, ECEG_RS05335, WP_000105566.1, ECEG_RS16645, ECEG_RS16640, ECEG_RS18970, ECEG_RS16060, ECEG_RS08150, ECEG_RS00295, ECEG_RS20100, ECEG_RS21375, ECEG_RS05325, WP_001295380.1, WP_000978649.1, ECEG_RS00785, ECEG_RS08940, WP_000989429.1, ECEG_RS12000, ECEG_RS18355, ECEG_RS17375, WP_000855378.1, WP_000661626.1, ECEG_RS13860, WP_001176295.1, ECEG_RS11525, ECEG_RS15555, ECEG_RS18665, ECEG_RS13715, ECEG_RS02885, WP_000799961.1, WP_001289165.1, 550677.3.689.peg, ECEG_RS04995, WP_000096062.1, ECEG_RS19365, 550677.3.4541_17.peg, WP_001295331.1, ECEG_RS18060, ECEG_RS15120, ECEG_RS00340, WP_001295694.1, WP_001309772.1, ECEG_RS04575, ECEG_RS12010, WP_001000832.1, WP_000368497.1, ECEG_RS12015, ECEG_RS12005, ECEG_RS11995, ECEG_RS12800, WP_001138584.1